Valine, leucine and isoleucine degradation in an organism or community that the file does not name
Subsystem of AAA027L17_SEED_model (celawson87/reverseEcology), a genome-scale metabolic model of an organism or community that the file does not name. It holds 12 reactions and 11 genes.
The model file names no subsystems; reactions are grouped by the subsystem or pathway that their identifiers have in BiGG, VMH, KEGG or MetaCyc, so a group may be only a fragment of its pathway.

reaction | equation | compartment | EC | gene rule | PMID
(S)-3-Hydroxyisobutyryl-CoA hydro-lyase | Methacrylyl-CoA + H2O <-> (S)-3-Hydroxyisobutyryl-CoA | cytosol_0 | 4.2.1.17 | AAA027L17_AnnotatedGenome.CDS.1633 or AAA027L17_AnnotatedGenome.CDS.1072 | -
(2S,3S)-3-hydroxy-2-methylbutanoyl-CoA:NAD+ oxidoreductase | 2-methyl-3-hydroxy-butyryl-CoA + NAD <-> H+ + 2-Methylacetoacetyl-CoA + NADH | cytosol_0 | 1.1.1.35 | unknown gene and AAA027L17_AnnotatedGenome.CDS.1924 | -
Propanoyl-CoA:acetyl-CoA C-acyltransferase | Propionyl-CoA + Acetyl-CoA <-> 2-Methylacetoacetyl-CoA + CoA | cytosol_0 | 2.3.1.16 | AAA027L17_AnnotatedGenome.CDS.1772 or AAA027L17_AnnotatedGenome.CDS.1268 or AAA027L17_AnnotatedGenome.CDS.1809 or AAA027L17_AnnotatedGenome.CDS.1434 | -
L-Leucine:2-oxoglutarate aminotransferase | 2-Oxoglutarate + L-Leucine <-> 4MOP + L-Glutamate | cytosol_0 | 2.6.1.6 | AAA027L17_AnnotatedGenome.CDS.1227 | -
L-Isoleucine:2-oxoglutarate aminotransferase | 2-Oxoglutarate + L-Isoleucine <-> 3MOP + L-Glutamate | cytosol_0 | 2.6.1.42 | AAA027L17_AnnotatedGenome.CDS.1227 | -
L-Valine:2-oxoglutarate aminotransferase | 2-Oxoglutarate + L-Valine <-> 3-Methyl-2-oxobutanoate + L-Glutamate | cytosol_0 | 2.6.1.6 | AAA027L17_AnnotatedGenome.CDS.1227 | -
3-methylbutanoyl-CoA:enzyme N6-(dihydrolipoyl)lysine | Isovaleryl-CoA + Dihydrolipoamide <-> S-(3-Methylbutanoyl)-dihydrolipoamide-E + CoA | cytosol_0 | 2.3.1.168 | AAA027L17_AnnotatedGenome.CDS.1515 | -
2 Methyl 3 oxopropanoyl CoA CoA carbonylmutase | L-methylmalonyl-CoA <-> Succinyl-CoA | cytosol_0 | 5.4.99.2 | AAA027L17_AnnotatedGenome.CDS.1254 | -
(S)-2-methylbutanoyl-CoA:enzyme N6-(dihydrolipoyl)lysine | Dihydrolipoamide + 2-Methylbutyryl-CoA <-> CoA + S-(2-Methylbutanoyl)-dihydrolipoamide-E | cytosol_0 | 2.3.1.168 | AAA027L17_AnnotatedGenome.CDS.1515 | -
(2S,3S)-3-Hydroxy-2-methylbutanoyl-CoA hydro-liase | 2-methyl-3-hydroxy-butyryl-CoA <-> H2O + Tiglyl-CoA | cytosol_0 | 4.2.1.17 | AAA027L17_AnnotatedGenome.CDS.1633 or AAA027L17_AnnotatedGenome.CDS.1072 | -
2-methylpropanoyl-CoA:enzyme N6-(dihydrolipoyl)lysine | Dihydrolipoamide + Isobutyryl-CoA <-> CoA + S-(2-Methylpropionyl)-dihydrolipoamide | cytosol_0 | 2.3.1.168 | AAA027L17_AnnotatedGenome.CDS.1515 | -
2 Methyl 3 oxopropanoyl CoA 2 epimerase | L-methylmalonyl-CoA <-> D-methylmalonyl-CoA | cytosol_0 | 5.1.99.1 | AAA027L17_AnnotatedGenome.CDS.1770 | -